AGORA2 Streptococcus pneumoniae 357: Pentose phosphate pathway
Organism: Streptococcus pneumoniae 357
18 reactions and 16 genes.

- 2-Dehydro-3-deoxy-D-gluconate 6-phosphate ⇌ Glyceraldehyde 3-phosphate + Pyruvate in the cytosol. 2-dehydro-3-deoxy-D-gluconate-6-phosphate (EC 4.1.2.14), encoded by 1238422.3.1037_1.peg.
- 2-deoxy-D-ribose 5-phosphate(2-) ⇌ Acetaldehyde + Glyceraldehyde 3-phosphate in the cytosol. 2-Deoxy-D-ribose-5-phosphate acetaldehyde-lyase (EC 4.1.2.4), encoded by C944_RS21105.
- alpha-D-Ribose 5-phosphate + D-xylulose 5-phosphate(2-) ⇌ Glyceraldehyde 3-phosphate + Sedoheptulose 7-phosphate in the cytosol. Transketolase (EC 2.2.1.1), encoded by 1238422.3.2082_44.peg or 1238422.3.2083_43.peg or 1238422.3.838_42.peg.
- D-Erythrose 4-phosphate + D-xylulose 5-phosphate(2-) ⇌ D-Fructose 6-phosphate + Glyceraldehyde 3-phosphate in the cytosol. Transketolase (EC 2.2.1.1), encoded by 1238422.3.2082_44.peg or 1238422.3.2083_43.peg or 1238422.3.838_42.peg.
- ATP + Sedoheptulose 7-phosphate → ADP + H+ + Sedoheptulose 1,7-bisphosphate in the cytosol. ATPSedoheptulose 7-phosphate 1-phosphotransferase (EC 2.7.1.11), encoded by C944_RS21665.
- Sedoheptulose 1,7-bisphosphate ⇌ Dihydroxyacetone phosphate + D-Erythrose 4-phosphate in the cytosol. Sedoheptulose 1,7-bisphosphate D-glyceraldehyde-3-phosphate-lyase (EC 4.1.2.13), encoded by C944_RS19830.
- beta-D-glucose 6-phosphate + NADP+ ⇌ 6-phospho-D-glucono-1,5-lactone + H+ + NADPH in the cytosol. beta-D-Glucose-6-phosphateNADP+ 1-oxoreductase (EC 1.1.1.49), encoded by 1238422.3.449_46.peg.
- 6-phospho-D-glucono-1,5-lactone + H2O → 6-Phospho-D-gluconate + H+ in the cytosol. 6-Phosphogluconolactonase (EC 3.1.1.31), encoded by 1238422.3.2017_32.peg.
- 6-Phospho-D-gluconate + NADP+ → CO2 + NADPH + D-ribulose 5-phosphate(2-) in the cytosol. Phosphogluconate Dehydrogenase (EC 1.1.1.351, 1.1.1.44), encoded by 1238422.3.1535_18.peg.
- D-ribulose 5-phosphate(2-) ⇌ D-xylulose 5-phosphate(2-) in the cytosol. Ribulose 5-Phosphate 3-Epimerase (EC 5.1.3.1), encoded by C944_RS16580.
- alpha-D-Ribose 5-phosphate ⇌ D-ribulose 5-phosphate(2-) in the cytosol. Ribose-5-Phosphate Isomerase (EC 5.3.1.6), encoded by 1238422.3.1721_39.peg.
- D-Glucose 6-phosphate + NADP+ → 6-phospho-D-glucono-1,5-lactone + H+ + NADPH in the cytosol. glucose 6-phosphate dehydrogenase, encoded by 1238422.3.449_46.peg.
- alpha-D-Ribose 1-phosphate ⇌ alpha-D-Ribose 5-phosphate in the cytosol. Phosphopentomutase (EC 5.4.2.-, 5.4.2.2, 5.4.2.7), encoded by C944_RS21170.
- ATP + alpha-D-Ribose 5-phosphate ⇌ AMP + H+ + 5-Phospho-alpha-D-ribose 1-diphosphate in the cytosol. Phosphoribosylpyrophosphate Synthetase (EC 2.7.6.1), encoded by C944_RS22440 or C944_RS22615.
- ATP + L-Ribulose → ADP + H+ + L-Ribulose 5-phosphate in the cytosol. L-ribulokinase (L-ribulose) (EC 2.7.1.16), no gene assigned.
- NAD+ + xylitol ⇌ H+ + NADH + D-xylulose in the cytosol. Xylitol Dehydrogenase (D-Xyulose-Forming) (EC 1.1.1.9), encoded by C944_RS15575.
- ATP + D-xylulose → ADP + H+ + D-xylulose 5-phosphate(2-) in the cytosol. Xylulokinase (EC 2.7.1.17), no gene assigned.
- 2-Deoxy-D-ribose 1-phosphate ⇌ 2-deoxy-D-ribose 5-phosphate(2-) in the cytosol. 2-Deoxy-D-Ribose 1-Phosphate 1, 5-Phosphomutase Ec:5.4.2.7, encoded by C944_RS21170.